220684.0 (lanl/friendlyNets): Glycine, serine and threonine metabolism
Organism: Neobacillus drentensis
27 reactions and 56 genes.
The model file names no subsystems; reactions are grouped by the subsystem or pathway that their identifiers have in BiGG, VMH, KEGG or MetaCyc, so a group may be only a fragment of its pathway.

1. ATP:L-aspartate 4-phosphotransferase (rxn00337_c0), EC 2.7.2.4
   ATP + L-Aspartate <=> 4-Phospho-L-aspartate + ADP  (cytosol)
   Genes: ULT58603.1 or ULT55219.1 or ULT55888.1

2. L-Aspartate-4-semialdehyde:NADP+ oxidoreductase (phosphorylating) (rxn01643_c0), EC 1.2.1.11
   NADPH + H+ + 4-Phospho-L-aspartate => NADP + Phosphate + L-Aspartate4-semialdehyde  (cytosol)
   Genes: ULT58602.1

3. L-Homoserine:NAD+ oxidoreductase (rxn01301_c0), EC 1.1.1.3
   L-Homoserine + NAD <=> NADH + H+ + L-Aspartate4-semialdehyde  (cytosol)
   Genes: ULT56073.1 or ULT57934.1

4. L-Homoserine:NADP+ oxidoreductase (rxn01302_c0), EC 1.1.1.3
   NADP + L-Homoserine <=> NADPH + H+ + L-Aspartate4-semialdehyde  (cytosol)
   Genes: ULT56073.1 or ULT57934.1

5. ATP:(R)-glycerate 3-phosphotransferase (rxn01102_c0), EC 2.7.1.31
   Glycerate + ATP => 3-Phosphoglycerate + ADP + H+  (cytosol)
   Genes: ULT56141.1 or ULT56523.1 or ULT57478.1 or ULT56819.1

6. 3-Phospho-D-glycerate:NAD+ 2-oxidoreductase (rxn01101_c0), EC 1.1.1.95
   NAD + 3-Phosphoglycerate <=> 3-Phosphonooxypyruvate + NADH + H+  (cytosol)
   Genes: ULT58253.1 or ULT57793.1 or ULT57596.1 or ULT54738.1

7. 3-Phosphoserine:2-oxoglutarate aminotransferase (rxn02914_c0), EC 2.6.1.52
   2-Oxoglutarate + phosphoserine <=> L-Glutamate + 3-Phosphonooxypyruvate  (cytosol)
   Genes: ULT55115.1

8. D-Glycerate:NADP+ 2-oxidoreductase (rxn01013_c0), EC 1.1.1.79, 1.1.1.81
   NADP + Glycerate <=> Hydroxypyruvate + NADPH + H+  (cytosol)
   Genes: ULT56274.1

9. D-Glycerate:NAD+ 2-oxidoreductase (rxn01011_c0), EC 1.1.1.26, 1.1.1.29, 1.1.1.81
   NAD + Glycerate <=> NADH + H+ + Hydroxypyruvate  (cytosol)
   Genes: ULT56274.1

10. ATP:L-homoserine O-phosphotransferase (rxn01300_c0), EC 2.7.1.39
   ATP + L-Homoserine => O-Phospho-L-homoserine + ADP + H+  (cytosol)
   Genes: ULT58393.1 or ULT56072.1

11. O-phospho-L-homoserine phosphate-lyase (adding water;L-threonine-forming) (rxn01069_c0), EC 4.2.3.1, 4.2.99.2
   H2O + O-Phospho-L-homoserine => Phosphate + L-Threonine  (cytosol)
   Genes: ULT58930.1

12. L-threonine ammonia-lyase (2-oxobutanoate-forming) (rxn00737_c0), EC 4.3.1.19
   L-Threonine => 2-Oxobutyrate + NH3  (cytosol)
   Genes: ULT54637.1 or ULT54791.1

13. L-Threonine:NAD+ oxidoreductase (rxn01068_c0), EC 1.1.1.103
   NAD + L-Threonine <=> L-2-Amino-acetoacetate + NADH + H+  (cytosol)
   Genes: ULT57873.1 or ULT54577.1

14. L-threonine acetaldehyde-lyase (glycine-forming) (rxn00541_c0), EC 4.1.2.5
   L-Threonine <=> Glycine + Acetaldehyde  (cytosol)
   Genes: ULT59240.1

15. 5,10-Methylenetetrahydrofolate:glycine hydroxymethyltransferase (rxn00692_c0), EC 2.1.2.1
   H2O + Glycine + 5-10-Methylenetetrahydrofolate <=> Tetrahydrofolate + L-Serine  (cytosol)
   Genes: ULT56912.1 or ULT54969.1

16. L-serine ammonia-lyase (rxn00165_c0), EC 4.2.1.13, 4.3.1.17, 4.3.1.19
   L-Serine => NH3 + Pyruvate  (cytosol)
   Genes: ULT54637.1 or ((ULT54968.1 or ULT58548.1 or ULT59717.1) and (ULT59349.1 or ULT58549.1 or ULT54967.1)) or ULT54791.1

17. L-serine hydro-lyase [adding 1-C-(indol-3-yl)glycerol 3-phosphate; L-tryptophan and glyceraldehyde-3-phosphate-forming] (rxn01964_c0), EC 4.2.1.20
   L-Serine + Indoleglycerol phosphate => H2O + L-Tryptophan + Glyceraldehyde3-phosphate  (cytosol)
   Genes: (ULT57595.1 or ULT59876.1) and ULT55271.1

18. L-serine hydro-lyase (adding homocysteine; L-cystathionine-forming) (rxn15167_c0), EC 4.2.1.22
   L-Serine + Homocysteine <=> (2R)-2-azaniumyl-4-{[(2R)-2-azaniumyl-2-carboxylatoethyl]sulfanyl}butanoate + H2O  (cytosol)
   Genes: ULT55761.1

19. S-aminomethyldihydrolipoylprotein:(6S)-tetrahydrofolate aminomethyltransferase (ammonia-forming) (rxn06600_c0), EC 2.1.2.10
   Tetrahydrofolate + S-Aminomethyldihydrolipoylprotein => Dihydrolipolprotein + NH3 + 5-10-Methylenetetrahydrofolate  (cytosol)
   Genes: (ULT54965.1 or ULT56304.1) and (ULT55636.1 or ULT54966.1)

20. glycine:oxygen oxidoreductase (deaminating) (rxn00269_c0), EC 1.4.3.19, 1.4.3.2, 1.4.3.3
   H2O + O2 + Glycine => Glyoxalate + NH3 + H2O2  (cytosol)
   Genes: ULT58914.1

21. glycine:lipoylprotein oxidoreductase (decarboxylating and acceptor-aminomethylating) (rxn06377_c0), EC 1.4.4.2
   Lipoylprotein + Glycine + H+ => S-Aminomethyldihydrolipoylprotein + CO2  (cytosol)
   Genes: ULT55635.1 or ULT54964.1 or ULT54963.1 or ULT55634.1

22. L-Allothreonine acetaldehyde-lyase (rxn04142_c0), EC 4.1.2.48, 4.1.2.49, 4.1.2.5
   L-Allothreonine <=> Glycine + Acetaldehyde  (cytosol)
   Genes: ULT59240.1

23. Acetyl-CoA:glycine C-acetyltransferase (rxn00274_c0), EC 2.3.1.29
   Acetyl-CoA + Glycine => CoA + L-2-Amino-acetoacetate  (cytosol)
   Genes: ULT57872.1 or ULT54578.1

24. O-phospho-L-serine phosphohydrolase (rxn00420_c0), EC 3.1.3.3
   phosphoserine + H2O => Phosphate + L-Serine  (cytosol)
   Genes: ULT56074.1 or ULT59773.1

25. L-cystathionine cysteine-lyase (deaminating; 2-oxobutanoate-forming) (rxn00742_c0), EC 4.4.1.1
   H2O + Cystathionine => NH3 + L-Cysteine + 2-Oxobutyrate  (cytosol)
   Genes: ULT55760.1

26. D-serine ammonia-lyase (rxn00166_c0), EC 4.3.1.18
   D-Serine => NH3 + Pyruvate  (cytosol)
   Genes: ULT54612.1

27. choline dehydrogenase (rxn10770_c0), EC 1.1.1.1
   NAD + Choline <=> Betaine aldehyde + NADH + H+  (cytosol)
   Genes: ULT54742.1 or ULT59167.1 or ULT59752.1 or ULT54942.1 or ULT58360.1